AGORA2 Escherichia coli 89 0511: Plant polysaccharide degradation
Organism: Escherichia coli 89 0511
6 reactions and 5 genes.

1. UDP-apiose:apigenin 7-O-beta-D-glucoside 2-O-beta-D-apiofuranosyltransferase (ABGAFT)
   Apigenin 7-O-beta-D-glucoside + UDP-apiose <=> Apigenin 7-O-[beta-D-apiosyl-(1->2)-beta-D-glucoside] + H+ + UDP  (cytosol)
   Genes: BE19_RS22295

2. ATP:L-arabinose 1-phosphotransferase (ARABPT)
   L-arabinose + ATP <=> ADP + beta-L-Arabinose 1-phosphate  (cytosol)
   Genes: WP_000144081.1 or BE19_RS02110

3. a-galactosidase (melibiose) (GALS3), EC 3.2.1.22
   H2O + Melibiose => D-Galactose + D-glucose  (cytosol)
   Genes: BE19_RS01355

4. a-galactosidase (stachyose) (STYSGH), EC 3.2.1.22
   H2O + Stachyose <=> D-Galactose + Raffinose  (cytosol)
   Genes: BE19_RS01355

5. Raffinose galactohydrolase (RAFGH), EC 3.2.1.22
   H2O + Raffinose => D-Galactose + Sucrose  (cytosol)
   Genes: BE19_RS01355

6. Vicianin hydrolase (VCNH)
   Benzaldehyde cyanohydrin + Vicianose <=> H2O + (R)-Vicianin  (cytosol)
   Genes: BE19_RS03635

Genes: BE19_RS22295, WP_000144081.1, BE19_RS02110, BE19_RS01355, BE19_RS03635